Lactobacillus fermentum strain BFE 6620 (Tjmoutinho/Lactobacillus): Glyoxylate and dicarboxylate metabolism
Organism: Limosilactobacillus fermentum
4 reactions and 3 genes.
The model file names no subsystems; reactions are grouped by the subsystem or pathway that their identifiers have in BiGG, VMH, KEGG or MetaCyc, so a group may be only a fragment of its pathway.

- NADP + Glycolate ⇌ NADPH + Glyoxalate + H+ in the cytosol. Glycolate:NADP+ oxidoreductase (EC 1.1.1.26, 1.1.1.79), encoded by 1613_._137_._peg_._1147 and 1613_._137_._peg_._1147.
- NAD + Glycolate ⇌ NADH + Glyoxalate + H+ in the cytosol. Glycolate:NAD+ oxidoreductase (EC 1.1.1.26, 1.1.1.29, 1.1.99.14), encoded by (1613_._137_._peg_._1147 and 1613_._137_._peg_._1147) or 1613_._137_._peg_._1147.
- NAD + Glycine + Tetrahydrofolate ⇌ NADH + CO2 + NH3 + 5-10-Methylenetetrahydrofolate in the cytosol. glycine synthase (EC 1.4.4.2, 1.8.1.4, 2.1.2.10), encoded by 1613_._137_._peg_._1100.
- H+ + Hydroxypyruvate ⇌ CO2 + Glycolaldehyde in the cytosol. hydroxypyruvate carboxy-lyase (glycolaldehyde-forming) (EC 4.1.1.40), encoded by 1613_._137_._peg_._1345.